adenine and adenosine salvage V in an organism or community that the file does not name
Subsystem of TRUNC_070 (petemeng/metagenomics-best-practices), a genome-scale metabolic model of an organism or community that the file does not name. It holds 13 reactions and 1 gene.

- H+ + H2O + Adenosine => NH3 + Inosine in the cytosol. Adenosine aminohydrolase (EC 3.5.4.4), encoded by TRUNC_070__k141_45374_24.
- Phosphate + Inosine <=> Ribose 1-phosphate + HYXN in the cytosol. inosine:phosphate alpha-D-ribosyltransferase (EC 2.4.2.1), encoded by TRUNC_070__k141_45374_24.
- Phosphate + Deoxyinosine <=> HYXN + deoxyribose-1-phosphate in the cytosol. Deoxyinosine:orthophosphate ribosyltransferase (EC 2.4.2.1), encoded by TRUNC_070__k141_45374_24.
- Phosphate + Deoxyguanosine <=> Guanine + deoxyribose-1-phosphate in the cytosol. Deoxyguanosine:orthophosphate ribosyltransferase (EC 2.4.2.1), encoded by TRUNC_070__k141_45374_24.
- Phosphate + Guanosine <=> Ribose 1-phosphate + Guanine in the cytosol. guanosine:phosphate alpha-D-ribosyltransferase (EC 2.4.2.1), encoded by TRUNC_070__k141_45374_24.
- Phosphate + Adenosine <=> Adenine + Ribose 1-phosphate in the cytosol. Adenosine:phosphate alpha-D-ribosyltransferase (EC 2.4.2.1), encoded by TRUNC_070__k141_45374_24.
- Phosphate + Deoxyadenosine <=> Adenine + deoxyribose-1-phosphate in the cytosol. Deoxyadenosine:orthophosphate ribosyltransferase (EC 2.4.2.1), encoded by TRUNC_070__k141_45374_24.
- Phosphate + Deoxyuridine <=> Uracil + deoxyribose-1-phosphate in the cytosol. deoxyuridine:orthophosphate 2-deoxy-D-ribosyltransferase (EC 2.4.2.1), encoded by TRUNC_070__k141_45374_24.
- Phosphate + Nebularine <=> Ribose 1-phosphate + Purine in the cytosol. purine-nucleoside:phosphate ribosyltransferase (EC 2.4.2.1), encoded by TRUNC_070__k141_45374_24.
- Phosphate + N-Ribosylnicotinamide => H+ + Ribose 1-phosphate + Nicotinamide in the cytosol. N-Ribosylnicotinamide:orthophosphate ribosyltransferase (EC 2.4.2.1), encoded by TRUNC_070__k141_45374_24.
- Phosphate + Nicotinate D-ribonucleoside => H+ + Ribose 1-phosphate + Niacin in the cytosol. Nicotinate D-ribonucleoside:orthophosphate ribosyltransferase (EC 2.4.2.1), encoded by TRUNC_070__k141_45374_24.
- Phosphate + Xanthosine => Ribose 1-phosphate + XAN in the cytosol. Xanthosine:orthophosphate ribosyltransferase (EC 2.4.2.1), encoded by TRUNC_070__k141_45374_24.
- H+ + H2O + Deoxyadenosine => NH3 + Deoxyinosine in the cytosol. Deoxyadenosine aminohydrolase (EC 3.5.4.4), encoded by TRUNC_070__k141_45374_24.